Lactobacillus rhamnosus strain GR-1 (Tjmoutinho/Lactobacillus): Pantothenate and CoA biosynthesis
Organism: Lacticaseibacillus rhamnosus
10 reactions and 6 genes.
The model file names no subsystems; reactions are grouped by the subsystem or pathway that their identifiers have in BiGG, VMH, KEGG or MetaCyc, so a group may be only a fragment of its pathway.

- CoA + apo-ACP <-> Adenosine 3-5-bisphosphate + ACP in the cytosol. CoA:apo-[acyl-carrier-protein] pantetheinephosphotransferase (EC 2.7.8.-, 2.7.8.7), encoded by 47715_._331_._peg_._2778.
- ATP + PAN <-> ADP + H+ + 4-phosphopantothenate in the cytosol. ATP:pantothenate 4'-phosphotransferase (EC 2.7.1.33), encoded by 47715_._331_._peg_._1258 or 47715_._331_._peg_._1258.
- CTP + L-Cysteine + 4-phosphopantothenate -> PPi + CMP + 2 H+ + (R)-4'-Phosphopantothenoyl-L-cysteine in the cytosol. (R)-4'-Phosphopantothenate:L-cysteine ligase (EC 6.3.2.5), encoded by 47715_._331_._peg_._724.
- ATP + N-Pantothenoylcysteine <-> ADP + H+ + (R)-4'-Phosphopantothenoyl-L-cysteine in the cytosol. ATP:pantothenate 4'-phosphotransferase (EC 2.7.1.33), encoded by 47715_._331_._peg_._1258.
- H+ + (R)-4'-Phosphopantothenoyl-L-cysteine -> CO2 + Phosphopantetheine in the cytosol. N-[(R)-4'-Phosphopantothenoyl]-L-cysteine carboxy-lyase (EC 4.1.1.36), encoded by 47715_._331_._peg_._724 and 47715_._331_._peg_._724.
- ATP + Phosphopantetheine <-> PPi + Dephospho-CoA in the cytosol. ATP:pantetheine-4'-phosphate adenylyltransferase (EC 2.7.7.3), encoded by 47715_._331_._peg_._2501.
- ATP + Dephospho-CoA -> ADP + CoA + H+ in the cytosol. ATP:dephospho-CoA 3'-phosphotransferase (EC 2.7.1.24), encoded by 47715_._331_._peg_._808.
- ATP + Pantetheine <-> ADP + H+ + Phosphopantetheine in the cytosol. ATP:pantothenate 4'-phosphotransferase (EC 2.7.1.33, 2.7.1.34), encoded by 47715_._331_._peg_._1258.
- ATP + L-Cysteine + 4-phosphopantothenate -> PPi + AMP + 2 H+ + (R)-4'-Phosphopantothenoyl-L-cysteine in the cytosol. (R)-4'-Phosphopantothenate:L-cysteine ligase (EC 6.3.2.5, 6.3.2.51), encoded by 47715_._331_._peg_._724.
- H2O + 3-Methyl-2-oxobutanoate + 5-10-Methylenetetrahydrofolate <-> Tetrahydrofolate + 2-Dehydropantoate in the cytosol. 5,10-Methylenetetrahydrofolate:3-methyl-2-oxobutanoate hydroxymethyltransferase (EC 2.1.2.11), encoded by 47715_._331_._peg_._864.